Path2Models BMID000000140976: Novobiocin biosynthesis
Organism: Mesorhizobium ciceri bv. biserrulae (strain HAMBI 2942 / LMG 23838 / WSM1271)
2 reactions and 9 genes.
The model assigns no subsystems; reactions are grouped by the KEGG pathway of their KEGG reaction, so a group may be only a fragment of its pathway. Arrows are two-way because the pipeline did not curate directions.

1. L-tyrosine:2-oxoglutarate aminotransferase (MNXR32524_i), EC 2.6.1.1, 2.6.1.5, 2.6.1.57, 2.6.1.9
   2-oxoglutarate + L-tyrosine zwitterion ⇌ 3-(4-hydroxyphenyl)pyruvate + L-glutamate  (intracellular)
   Genes: Mesci_2249 or Mesci_6223 or Mesci_1537 or Mesci_2597 or Mesci_2661 or Mesci_4841 or Mesci_3715

2. Prephenate:NAD+ oxidoreductase(decarboxylating) (MNXR4402_i), EC 1.3.1.12, 1.3.1.43, 1.3.1.52
   prephenate + NAD(+) ⇌ NADH(2-) + CO(2) + 3-(4-hydroxyphenyl)pyruvate  (intracellular)
   Genes: Mesci_1538 or MetaCyc_GHQ5_1550_MONOMER

Genes: Mesci_2249, Mesci_6223, Mesci_1537, Mesci_2597, Mesci_2661, Mesci_4841, Mesci_3715, Mesci_1538, MetaCyc_GHQ5_1550_MONOMER